One subsystem of Model Exported from COBRA Toolbox (hongzhonglu/yeast_GEM_multi_omics_analysis), a genome-scale metabolic model of Saccharomyces cerevisiae S288C: 13 reactions and 12 genes.

- hydrogen cyanide + thiosulfate <-> 2 H+ + sulphite + thiocyanate in the cytoplasm. thiosulfate:cyanide sulfurtranserase, encoded by TUM1 or RDL1 or RDL2. added after new annotation (PR #142) | MetaNetX ID curated (PR #220) | model.S(606,3687) curated (PR #222)
- H2O + NAD + hypotaurine -> H+ + NADH + taurine in the cytoplasm. hypotaurine:NAD+ oxidoreductase, no gene assigned.
- FMNH2 + oxygen + 2-hydroxyethane-1-sulfonate -> FMN + glycolaldehyde + 2 H+ + H2O + sulphite in the cytoplasm. FMNH2-dependent alkanesulfonate monooxygenase, no gene assigned.
- 4 H+ + 3 NADPH + sulphite -> 3 H2O + hydrogen sulfide + 3 NADP(+) in the cytoplasm. sulfite reductase (NADPH2), encoded by MET10 and MET5. model.S(601,786) curated (PR #222)
- hydrogen sulfide + 2 oxygen -> H+ + sulphate in the cytoplasm. Hydrogen sulfide oxidation, no gene assigned. added after the Biolog update (PR #149); general sulfur metabolism_S Source
- ATP + H+ + sulphate -> 5'-adenylyl sulfate + diphosphate in the cytoplasm. sulfate adenylyltransferase, encoded by MET3.
- 5'-adenylyl sulfate + ATP -> 3'-phospho-5'-adenylyl sulfate + ADP + H+ in the cytoplasm. adenylyl-sulfate kinase, encoded by MET14.
- 3'-phospho-5'-adenylyl sulfate + TRX1 -> adenosine 3',5'-bismonophosphate + H+ + sulphite + TRX1 disulphide in the cytoplasm. phosphoadenylyl-sulfate reductase (thioredoxin), encoded by (TRX2 and MET16) or (TRX1 and MET16). model.S(601,680) curated (PR #222)
- adenosine 3',5'-bismonophosphate + H2O -> AMP + phosphate in the cytoplasm. 3',5'-bisphosphate nucleotidase, encoded by MET22.
- TRX1 + 3-mercaptopyruvate <-> hydrogen sulfide + pyruvate + TRX1 disulphide in the cytoplasm. 3-mercaptopyruvate sulfurtransferase, encoded by TUM1. Sulfur volatiles curation (PR #296)
- ADP + H+ + sulphate -> 5'-adenylyl sulfate + phosphate in the cytoplasm. sulfate adenylyltransferase (ADP), encoded by APA1.
- H2O + trithionate <-> sulphate + thiosulfate in the cytoplasm. trithionate thiosulfohydrolase, no gene assigned. Sulfur volatiles curation (PR #296)
- 2-oxoglutarate + L-cysteine <-> L-glutamate + 3-mercaptopyruvate in the cytoplasm. L-cysteine:2-oxoglutarate aminotransferase, no gene assigned. Sulfur volatiles curation (PR #296)

Subsystem: Sulfur metabolism